iEco1339_MG1655 (cslavenc/allofbiologyateth): Citric Acid Cycle
Organism: Escherichia coli str. K-12 substr. MG1655
13 reactions and 22 genes.

- Fumarate + 2-Demethylmenaquinol 8 → 2-Demethylmenaquinone 8 + Succinate in the cytosol. fumarate reductase (EC 1.3.99.1), encoded by frdD and frdC and frdB and frdA.
- ATP + Succinate + CoA ⇌ Succinyl-CoA + Phosphate + ADP in the cytosol. succinyl-CoA synthetase (ADP-forming) (EC 6.2.1.5), encoded by sucC and sucD.
- Fumarate + H2O ⇌ L-Malate in the cytosol. fumarase (EC 4.2.1.2), encoded by (fumA) or (fumB) or (fumC).
- L-Malate + NAD+ ⇌ H+ + NADH + Oxaloacetate in the cytosol. malate dehydrogenase (EC 1.1.1.37), encoded by mdh.
- Oxaloacetate + H2O + Acetyl-CoA → H+ + Citrate + CoA in the cytosol. citrate synthase, encoded by gltA.
- Citrate ⇌ H2O + cis-Aconitate in the cytosol. aconitase (half-reaction A, Citrate hydro-lyase) (EC 4.2.1.3), encoded by (acnA) or (acnB).
- H2O + cis-Aconitate ⇌ Isocitrate in the cytosol. aconitase (half-reaction B, Isocitrate hydro-lyase) (EC 4.2.1.3), encoded by (acnB) or (acnA).
- NADP+ + Isocitrate ⇌ 2-Oxoglutarate + CO2 + NADPH in the cytosol. isocitrate dehydrogenase (NADP) (EC 1.1.1.42), encoded by icd.
- NAD+ + 2-Oxoglutarate + CoA → NADH + CO2 + Succinyl-CoA in the cytosol. 2-Oxogluterate dehydrogenase, encoded by lpd and sucA and sucB.
- Citrate → Oxaloacetate + Acetate in the cytosol. Citrate lyase (EC 4.1.3.6), encoded by citX and citF and citE and citD.
- L-Malate + Ubiquinone-8 → Oxaloacetate + Ubiquinol-8 in the cytosol. Malate dehydrogenase (ubiquinone 8 as acceptor) (EC 1.1.99.16), encoded by mqo.
- L-Malate + Menaquinone 8 → Menaquinol 8 + Oxaloacetate in the cytosol. Malate dehydrogenase (menaquinone 8 as acceptor) (EC 1.1.99.16), encoded by mqo.
- Fumarate + Menaquinol 8 → Succinate + Menaquinone 8 in the cytosol. fumarate reductase (EC 1.3.99.1), encoded by frdD and frdC and frdB and frdA.